Purine metabolism in Klebsiella pneumoniae KCTC 2242
Subsystem of Path2Models BMID000000142801, a genome-scale metabolic model of Klebsiella pneumoniae KCTC 2242. It holds 101 reactions and 88 genes.
The model assigns no subsystems; reactions are grouped by the KEGG pathway of their KEGG reaction, so a group may be only a fragment of its pathway. Arrows are two-way because the pipeline did not curate directions.

1. ATP:pyruvate 2-O-phosphotransferase, EC 2.7.1.40
   pyruvate + ATP <-> H(+) + ADP + phosphoenolpyruvate  (intracellular)
   Genes: KPN2242_13625 or KPN2242_14825 or KPN2242_17305 or KPN2242_13770

2. GTP:pyruvate 2-O-phosphotransferase, EC 2.7.1.40
   H(+) + pyruvate + GTP <-> H(+) + GDP(2-) + phosphoenolpyruvate  (intracellular)
   Genes: KPN2242_13625 or KPN2242_14825 or KPN2242_17305

3. 2'-Deoxyguanosine 5'-diphosphate:oxidized-thioredoxin 2'-oxidoreductase, EC 1.17.4.1
   thioredoxin + GDP(2-) <-> thioredoxin disulfide + H2O + dGDP  (intracellular)
   Genes: KPN2242_16305 or KPN2242_16310 or KPN2242_18010 or KPN2242_18015

4. ATP:dGMP phosphotransferase, EC 2.7.4.12, 2.7.4.8
   dGDP + ADP <-> ATP + dGMP(2-)  (intracellular)
   Genes: KPN2242_23050

5. 2'-Deoxyguanosine 5'-monophosphate phosphohydrolase, EC 3.1.3.2, 3.1.3.31, 3.1.3.5, 3.1.3.6, 3.6.1.11
   H2O + dGMP(2-) <-> 2'-deoxyguanosine + phosphate  (intracellular)
   Genes: KPN2242_02290 or KPN2242_04715 or KPN2242_16505 or KPN2242_18545

6. Deoxyguanosine:orthophosphate ribosyltransferase, EC 2.4.2.1, 2.4.2.4
   guanine + 2-deoxy-alpha-D-ribose 1-phosphate(2-) <-> 2'-deoxyguanosine + phosphate  (intracellular)
   Genes: KPN2242_02340

7. dGTP triphosphohydrolase, EC 3.1.5.1
   H2O + dGTP(3-) <-> H(+) + triphosphate(4-) + 2'-deoxyguanosine  (intracellular)
   Genes: KPN2242_03325

8. ATP:deoxyguanosine 5'-phosphotransferase, EC 2.7.1.113, 2.7.1.74
   H(+) + dGMP(2-) + ADP <-> ATP + 2'-deoxyguanosine  (intracellular)
   Genes: KPN2242_02290 or KPN2242_04715 or KPN2242_16505 or KPN2242_18545

9. 2'-Deoxyguanosine 5'-triphosphate diphosphohydrolase, EC 3.5.4.25, 3.6.1.-, 3.6.1.19, 3.6.1.23, 3.6.1.55, 3.6.1.56
   H2O + dGTP(3-) <-> H(+) + diphosphate(3-) + dGMP(2-)  (intracellular)
   Genes: KPN2242_20015

10. 5-phosphoribosylamine:diphosphate phospho-alpha-D-ribosyltransferase (glutamate-amidating), EC 2.4.2.14
   H2O + L-glutamine zwitterion + 5-phosphoribosyl diphosphate <-> diphosphate(3-) + 5-phosphonato-D-ribosylaminium(1-) + L-glutamate  (intracellular)
   Genes: KPN2242_16605

11. Xanthosine-5'-phosphate:L-glutamine amido-ligase (AMP-forming), EC 6.3.4.1, 6.3.5.2
   H2O + 5'-xanthylate(2-) + ATP + L-glutamine zwitterion <-> 2 H(+) + diphosphate(3-) + GMP(3-) + AMP + L-glutamate  (intracellular)
   Genes: KPN2242_11785 or KPN2242_11985 or KPN2242_17240

12. 5'-Phosphoribosylformylglycinamide:L-glutamine amido-ligase (ADP-forming), EC 6.3.5.3
   H2O + ATP + L-glutamine zwitterion + N(2)-formyl-N(1)-(5-phospho-D-ribosyl)glycinamide(2-) <-> H(+) + 2-(Formamido)-N1-(5-prime-phosphoribosyl)acetamidine + ADP + L-glutamate + phosphate  (intracellular)
   Genes: KPN2242_17480

13. 2-(Formamido)-N1-(5-phosphoribosyl)acetamidine cyclo-ligase (ADP-forming), EC 6.3.3.1
   H(+) + ATP + 2-(Formamido)-N1-(5-prime-phosphoribosyl)acetamidine <-> H(+) + 5-amino-1-(5-phosphonato-D-ribosyl)imidazol-3-ium + ADP + phosphate  (intracellular)
   Genes: KPN2242_17185

14. 5-amino-1-(5-phospho-D-ribosyl)imidazole:carbon-dioxide ligase (ADP-forming), EC 6.3.4.18
   2 H(+) + 5-carboxylatoamino-1-(5-O-phosphonato-D-ribosyl)imidazole(3-) + ADP + phosphate <-> ATP + 5-amino-1-(5-phosphonato-D-ribosyl)imidazol-3-ium + bicarbonate  (intracellular)
   Genes: KPN2242_04795

15. inosine-5'-phosphate:NADP+ oxidoreductase (aminating), EC 1.6.6.8, 1.7.1.7
   2 H(+) + GMP(3-) + NADPH <-> IMP(2-) + NH4(+) + NADP(+)  (intracellular)
   Genes: KPN2242_02970

16. IMP:L-aspartate ligase (GDP-forming), EC 6.3.4.4
   H(+) + IMP(2-) + L-aspartate(1-) + GTP <-> 2 H(+) + GDP(2-) + N(6)-(1,2-dicarboxylatoethyl)-AMP(4-) + phosphate  (intracellular)
   Genes: KPN2242_00935

17. N6-(1,2-dicarboxyethyl)AMP AMP-lyase (fumarate-forming), EC 4.3.2.2
   AMP + fumarate(2-) <-> N(6)-(1,2-dicarboxylatoethyl)-AMP(4-)  (intracellular)
   Genes: KPN2242_08775

18. ATP:GMP phosphotransferase, EC 2.7.4.8
   H(+) + GMP(3-) + ATP <-> GDP(2-) + ADP  (intracellular)
   Genes: KPN2242_23050

19. guanosine-3',5'-bis(diphosphate) 3'-diphosphohydrolase, EC 3.1.7.2
   H(+) + guanosine 3',5'-bis(diphosphate) + H2O <-> diphosphate(3-) + GDP(2-)  (intracellular)
   Genes: KPN2242_23060

20. polyribonucleotide:phosphate guanylyltransferase, EC 2.7.7.8
   A 3'-phosphopolynucleotide + phosphate <-> GDP(2-) + A 3'-phosphopolynucleotide  (intracellular)
   Genes: KPN2242_20945

21. polyribonucleotide:phosphate adenylyltransferase, EC 2.7.7.8
   A 3'-phosphopolynucleotide + phosphate <-> A 3'-phosphopolynucleotide + ADP  (intracellular)
   Genes: KPN2242_20945

22. ATP:polynucleotide adenylyltransferase, EC 2.7.7.19, 2.7.7.48, 2.7.7.6
   ATP + A 3'-phosphopolynucleotide <-> diphosphate(3-) + A 3'-phosphopolynucleotide  (intracellular)
   Genes: KPN2242_21490 or KPN2242_23055 or KPN2242_24775 or KPN2242_24780

23. GTP:RNA guanylyltransferase (DNA-directed), EC 2.7.7.48, 2.7.7.6
   A 3'-phosphopolynucleotide + GTP <-> diphosphate(3-) + A 3'-phosphopolynucleotide  (intracellular)
   Genes: KPN2242_21490 or KPN2242_23055 or KPN2242_24775 or KPN2242_24780

24. ATP diphosphate-lyase (cyclizing; 3',5'-cyclic-AMP-forming), EC 4.6.1.1
   ATP <-> diphosphate(3-) + 3',5'-cyclic AMP(1-)  (intracellular)
   Genes: KPN2242_24525

25. Deoxyadenosine 5'-triphosphate:DNA deoxynucleotidyltransferase (DNA-directed), EC 2.7.7.7
   diphosphate(3-) + DNA <-> dATP + DNA  (intracellular)
   Genes: KPN2242_01410 or KPN2242_02280 or KPN2242_03435 or KPN2242_03570 or KPN2242_04665 or KPN2242_06235 or KPN2242_08550 or KPN2242_14775 or KPN2242_23615 or KPN2242_23895

26. 2'-Deoxyadenosine 5'-triphosphate:oxydized-thioredoxin 2'-oxidoreductase, EC 1.17.4.2
   thioredoxin + ATP <-> thioredoxin disulfide + H2O + dATP  (intracellular)
   Genes: KPN2242_01285

27. ATP:dADP phosphotransferase, EC 2.7.4.6
   ATP + dADP <-> dATP + ADP  (intracellular)
   Genes: KPN2242_17305 or KPN2242_13625 or KPN2242_14825

28. dATP:pyruvate 2-O-phosphotransferase, EC 2.7.1.40
   pyruvate + dATP <-> H(+) + dADP + phosphoenolpyruvate  (intracellular)
   Genes: KPN2242_13625 or KPN2242_14825 or KPN2242_17305

29. 2'-Deoxyadenosine 5'-diphosphate:oxidized-thioredoxin 2'-oxidoreductase, EC 1.17.4.1
   thioredoxin + ADP <-> thioredoxin disulfide + H2O + dADP  (intracellular)
   Genes: KPN2242_16305 or KPN2242_16310 or KPN2242_18010 or KPN2242_18015

30. ATP:dAMP phosphotransferase, EC 2.7.4.11, 2.7.4.3
   dADP + ADP <-> ATP + dAMP  (intracellular)
   Genes: KPN2242_04685

31. 2'-Deoxyadenosine 5'-monophosphate phosphohydrolase, EC 3.1.3.5
   H2O + dAMP <-> 2'-deoxyadenosine + phosphate  (intracellular)
   Genes: KPN2242_02290 or KPN2242_04715 or KPN2242_16505 or KPN2242_18545

32. Deoxyadenosine aminohydrolase, EC 3.5.4.17, 3.5.4.4
   H(+) + H2O + 2'-deoxyadenosine <-> NH4(+) + 2'-deoxyinosine  (intracellular)
   Genes: KPN2242_12725

33. Deoxyinosine:orthophosphate ribosyltransferase, EC 2.4.2.1, 2.4.2.4
   hypoxanthine + 2-deoxy-alpha-D-ribose 1-phosphate(2-) <-> phosphate + 2'-deoxyinosine  (intracellular)
   Genes: KPN2242_02340

34. allantoate amidinohydrolase (decarboxylating), EC 3.5.3.9
   2 H(+) + H2O + allantoate <-> CO(2) + NH4(+) + (S)-2-ureidoglycine  (intracellular)
   Genes: KPN2242_11685

35. Urea amidohydrolase, EC 3.5.1.5
   2 H(+) + urea + H2O <-> CO(2) + 2 NH4(+)  (intracellular)
   Genes: KPN2242_19590 or KPN2242_19595 or KPN2242_19600 or KPN2242_20415 or KPN2242_20420 or KPN2242_20425

36. 2-oxo-4-hydroxy-4-carboxy-5-ureidoimidazoline decarboxylase, EC 4.1.1.-, 4.1.1.n1
   H(+) + 5-hydroxy-2-oxo-4-ureido-2,5-dihydro-1H-imidazole-5-carboxylate <-> CO(2) + Allantoin  (intracellular)
   Genes: KPN2242_11225

37. Allantoin amidohydrolase, EC 3.5.2.5
   H2O + Allantoin <-> H(+) + allantoate  (intracellular)
   Genes: KPN2242_11810

38. (S)(+)-Allantoin racemase, EC 5.1.99.3
   Allantoin <-> Allantoin  (intracellular)
   Genes: KPN2242_11815

39. Adenosine aminohydrolase, EC 3.5.4.4
   H(+) + H2O + adenosine <-> NH4(+) + inosine  (intracellular)
   Genes: KPN2242_12725

40. ATP:inosine 5'-phosphotransferase, EC 2.7.1.73
   H(+) + IMP(2-) + ADP <-> ATP + inosine  (intracellular)
   Genes: KPN2242_04695

41. Inosine 5'-monophosphate phosphohydrolase, EC 3.1.3.1, 3.1.3.31, 3.1.3.5
   inosine + phosphate <-> IMP(2-) + H2O  (intracellular)
   Genes: KPN2242_02290 or KPN2242_04715 or KPN2242_16505 or KPN2242_18545

42. IMP:NAD+ oxidoreductase, EC 1.1.1.205
   H(+) + NADH(2-) + 5'-xanthylate(2-) <-> IMP(2-) + H2O + NAD(+)  (intracellular)
   Genes: KPN2242_17245

43. IMP:diphosphate phospho-D-ribosyltransferase, EC 2.4.2.8
   hypoxanthine + 5-phosphoribosyl diphosphate <-> diphosphate(3-) + IMP(2-)  (intracellular)
   Genes: KPN2242_03105

44. Inosine 5'-triphosphate pyrophosphohydrolase, EC 3.6.1.-, 3.6.1.19, 3.6.1.8
   H2O + ITP(3-) <-> H(+) + diphosphate(3-) + IMP(2-)  (intracellular)
   Genes: KPN2242_18640 or KPN2242_20015

45. IMP 1,2-hydrolase (decyclizing), EC 2.1.2.3, 3.5.4.10
   IMP(2-) + H2O <-> 5-formamido-1-(5-phospho-D-ribosyl)imidazole-4-carboxamide(2-)  (intracellular)
   Genes: KPN2242_24890

46. 10-Formyltetrahydrofolate:5'-phosphoribosyl-5-amino-4-imidazolecarboxamide formyltransferase, EC 2.1.2.3
   10-formyltetrahydrofolate(2-) + 5-amino-1-(5-phospho-D-ribosyl)imidazole-4-carboxamide(2-) <-> 5-formamido-1-(5-phospho-D-ribosyl)imidazole-4-carboxamide(2-) + (6S)-5,6,7,8-tetrahydrofolate  (intracellular)
   Genes: KPN2242_24890 or KPN2242_14800 or KPN2242_17190

47. 5-formaminoimidazole-4-carboxamide-1-beta-D-ribofuranosyl 5'-monophosphate synthetase, EC 6.3.4.-
   ATP + 5-amino-1-(5-phospho-D-ribosyl)imidazole-4-carboxamide(2-) + formate <-> 5-formamido-1-(5-phospho-D-ribosyl)imidazole-4-carboxamide(2-) + ADP + phosphate  (intracellular)
   Genes: KPN2242_24890

48. 10-Formyltetrahydrofolate:5'-phosphoribosylglycinamide formyltransferase, EC 2.1.2.2
   H(+) + N(2)-formyl-N(1)-(5-phospho-D-ribosyl)glycinamide(2-) + (6S)-5,6,7,8-tetrahydrofolate <-> 10-formyltetrahydrofolate(2-) + N(1)-(5-phospho-D-ribosyl)glycinamide(1-)  (intracellular)
   Genes: KPN2242_14800 or KPN2242_17190 or KPN2242_24890

49. 5-Phospho-D-ribosylamine:glycine ligase (ADP-forming), EC 6.3.4.13
   H(+) + N(1)-(5-phospho-D-ribosyl)glycinamide(1-) + ADP + phosphate <-> glycine + ATP + 5-phosphonato-D-ribosylaminium(1-)  (intracellular)
   Genes: KPN2242_24885

50. 5'-Inosinate phosphoribohydrolase, EC 3.2.2.12
   hypoxanthine + D-ribose 5-phosphate <-> IMP(2-) + H2O  (intracellular)
   Genes: KPN2242_03105

51. AMP:diphosphate phospho-D-ribosyltransferase, EC 2.4.2.7, 2.4.2.8
   adenine + 5-phosphoribosyl diphosphate <-> diphosphate(3-) + AMP  (intracellular)
   Genes: KPN2242_04660

52. Xanthosine-5'-phosphate:ammonia ligase (AMP-forming), EC 6.3.4.1, 6.3.5.2
   2 H(+) + diphosphate(3-) + GMP(3-) + AMP <-> NH4(+) + 5'-xanthylate(2-) + ATP  (intracellular)
   Genes: KPN2242_11785 or KPN2242_11985 or KPN2242_17240

53. Adenine aminohydrolase, EC 3.5.4.2
   H(+) + adenine + H2O <-> NH4(+) + hypoxanthine  (intracellular)
   Genes: KPN2242_15825

54. inosine:phosphate alpha-D-ribosyltransferase, EC 2.4.2.1, 2.4.2.15, 2.4.2.44
   hypoxanthine + alpha-D-ribose 1-phosphate(2-) <-> inosine + phosphate  (intracellular)
   Genes: KPN2242_02340

55. Guanine aminohydrolase, EC 3.5.4.3
   H(+) + H2O + guanine <-> NH4(+) + 9H-xanthine  (intracellular)
   Genes: KPN2242_11830

56. Xanthosine:orthophosphate ribosyltransferase, EC 2.4.2.-, 2.4.2.1
   9H-xanthine + alpha-D-ribose 1-phosphate(2-) <-> xanthosine + phosphate  (intracellular)
   Genes: KPN2242_02340

57. Xanthosine 5'-phosphate phosphohydrolase, EC 3.1.3.5
   H2O + 5'-xanthylate(2-) <-> xanthosine + phosphate  (intracellular)
   Genes: KPN2242_02290 or KPN2242_04715 or KPN2242_16505 or KPN2242_18545

58. XMP:pyrophosphate phosphoribosyltransferase, EC 2.4.2.22, 2.4.2.8
   9H-xanthine + 5-phosphoribosyl diphosphate <-> diphosphate(3-) + 5'-xanthylate(2-)  (intracellular)
   Genes: KPN2242_03105 or KPN2242_03670

59. GMP:diphosphate 5-phospho-alpha-D-ribosyltransferase, EC 2.4.2.22, 2.4.2.7, 2.4.2.8
   guanine + 5-phosphoribosyl diphosphate <-> diphosphate(3-) + GMP(3-)  (intracellular)
   Genes: KPN2242_03105 or KPN2242_03670 or KPN2242_04660

60. Guanosine 5'-monophosphate phosphohydrolase, EC 3.1.3.1, 3.1.3.2, 3.1.3.25, 3.1.3.31, 3.1.3.5, 3.1.3.6, 3.6.1.11
   guanosine + phosphate <-> GMP(3-) + H2O  (intracellular)
   Genes: KPN2242_02290 or KPN2242_04715 or KPN2242_16505 or KPN2242_18545

61. ATP:guanosine 5'-phosphotransferase, EC 2.7.1.73
   H(+) + GMP(3-) + ADP <-> ATP + guanosine  (intracellular)
   Genes: KPN2242_04695

62. guanosine:phosphate alpha-D-ribosyltransferase, EC 2.4.2.1, 2.4.2.15
   guanine + alpha-D-ribose 1-phosphate(2-) <-> guanosine + phosphate  (intracellular)
   Genes: KPN2242_02340

63. GTP diphosphohydrolase (diphosphate-forming), EC 3.5.4.25, 3.6.1.19, 3.6.1.55, 3.6.1.8, 3.6.1.9
   H2O + GTP <-> H(+) + diphosphate(3-) + GMP(3-)  (intracellular)
   Genes: KPN2242_18640 or KPN2242_20015

64. Deoxyguanosine 5'-triphosphate:DNA deoxynucleotidyltransferase (DNA-directed), EC 2.7.7.7
   diphosphate(3-) + DNA <-> dGTP(3-) + DNA  (intracellular)
   Genes: KPN2242_01410 or KPN2242_02280 or KPN2242_03435 or KPN2242_03570 or KPN2242_04665 or KPN2242_06235 or KPN2242_08550 or KPN2242_14775 or KPN2242_23615 or KPN2242_23895

65. ATP:dGDP phosphotransferase, EC 2.7.4.6
   H(+) + ATP + dGDP <-> dGTP(3-) + ADP  (intracellular)
   Genes: KPN2242_17305 or KPN2242_13625 or KPN2242_14825

66. 2'-Deoxyguanosine 5'-triphosphate:oxydized-thioredoxin 2'-oxidoreductase, EC 1.17.4.2
   thioredoxin + GTP <-> thioredoxin disulfide + H2O + dGTP(3-)  (intracellular)
   Genes: KPN2242_01285

67. dGTP:pyruvate 2-O-phosphotransferase, EC 2.7.1.40
   pyruvate + dGTP(3-) <-> H(+) + dGDP + phosphoenolpyruvate  (intracellular)
   Genes: KPN2242_13625 or KPN2242_14825 or KPN2242_17305

68. ATP:sulfate adenylyltransferase, EC 2.7.7.4
   H(+) + ATP + sulfate <-> diphosphate(3-) + adenosine 5'-phosphosulfate  (intracellular)
   Genes: KPN2242_18580 or KPN2242_18585

69. ATP:adenylylsulfate 3'-phosphotransferase, EC 2.7.1.25
   H(+) + 3'-phosphoadenosine-5'-phosphosulfate + ADP <-> adenosine 5'-phosphosulfate + ATP  (intracellular)
   Genes: KPN2242_18575 or KPN2242_01095

70. XTP pyrophosphohydrolase, EC 3.6.1.-, 3.6.1.19
   H(+) + diphosphate(3-) + 5'-xanthylate(2-) <-> XTP(3-) + H2O  (intracellular)
   Genes: KPN2242_20015

71. ATP diphosphohydrolase (diphosphate-forming), EC 3.6.1.8, 6.5.1.1, 6.5.1.3
   H2O + ATP <-> H(+) + diphosphate(3-) + AMP  (intracellular)
   Genes: KPN2242_18640

72. 2'-Deoxyinosine-5'-triphosphate pyrophosphohydrolase, EC 3.6.1.-, 3.6.1.19
   dITP + H2O <-> H(+) + diphosphate(3-) + dIMP  (intracellular)
   Genes: KPN2242_20015

73. GTP diphosphate-lyase (cyclizing; 3',5'-cyclic-GMP-forming), EC 4.6.1.1, 4.6.1.2
   diphosphate(3-) + 3',5'-cyclic GMP(1-) <-> GTP  (intracellular)
   Genes: KPN2242_24525

74. 1-(5'-Phosphoribosyl)-5-amino-4-imidazolecarboxamide:pyrophosphate phosphoribosyltransferase, EC 2.4.2.7
   5-phosphoribosyl diphosphate + 5-amino-4-imidazolecarboxyamide <-> diphosphate(3-) + 5-amino-1-(5-phospho-D-ribosyl)imidazole-4-carboxamide(2-)  (intracellular)
   Genes: KPN2242_04660

75. 1-(5'-Phosphoribosyl)-5-amino-4-(N-succinocarboxamide)-imidazole AMP-lyase, EC 4.3.2.2
   (2S)-2-[5-amino-1-(5-O-phosphonato-beta-D-ribosyl)imidazole-4-carboxamido]succinate <-> 5-amino-1-(5-phospho-D-ribosyl)imidazole-4-carboxamide(2-) + fumarate(2-)  (intracellular)
   Genes: KPN2242_08775

76. urate,NADH:oxygen oxidoreductase (5-hydroxyisourate forming), EC 1.14.13.113
   H(+) + NADH(2-) + dioxygen + 7,9-dihydro-1H-purine-2,6,8(3H)-trione <-> 5-hydroxyisouric acid + H2O + NAD(+)  (intracellular)
   Genes: KPN2242_11215

77. 5-hydroxyisourate amidohydrolase, EC 3.5.2.17
   H(+) + 5-hydroxy-2-oxo-4-ureido-2,5-dihydro-1H-imidazole-5-carboxylate <-> 5-hydroxyisouric acid + H2O  (intracellular)
   Genes: KPN2242_05210 or KPN2242_11230

78. Urate:oxygen oxidoreductase, EC 1.7.3.3
   H2O + dioxygen + 7,9-dihydro-1H-purine-2,6,8(3H)-trione <-> 5-hydroxyisouric acid + hydrogen peroxide  (intracellular)
   Genes: KPN2242_11215

79. Deoxyadenosine:orthophosphate ribosyltransferase, EC 2.4.2.1, 2.4.2.4
   adenine + 2-deoxy-alpha-D-ribose 1-phosphate(2-) <-> 2'-deoxyadenosine + phosphate  (intracellular)
   Genes: KPN2242_02340

80. ATP:deoxyadenosine 5'-phosphotransferase, EC 2.7.1.74, 2.7.1.76
   H(+) + dAMP + ADP <-> ATP + 2'-deoxyadenosine  (intracellular)
   Genes: KPN2242_02290 or KPN2242_04715 or KPN2242_16505 or KPN2242_18545

81. ATP:GDP phosphotransferase, EC 2.7.4.6, 2.7.4.8
   H(+) + GTP + ADP <-> ATP + GDP(2-)  (intracellular)
   Genes: KPN2242_17305 or KPN2242_13625 or KPN2242_14825

82. ATP:D-ribose-5-phosphate diphosphotransferase, EC 2.7.6.1
   H(+) + AMP + 5-phosphoribosyl diphosphate <-> ATP + D-ribose 5-phosphate  (intracellular)
   Genes: KPN2242_14200

83. D-Ribose 1,5-phosphomutase, EC 5.4.2.2, 5.4.2.7
   alpha-D-ribose 1-phosphate(2-) <-> D-ribose 5-phosphate  (intracellular)
   Genes: KPN2242_02335 or KPN2242_06390

84. AMP phosphoribohydrolase, EC 3.2.2.4
   adenine + D-ribose 5-phosphate <-> AMP + H2O  (intracellular)
   Genes: KPN2242_15185

85. ADP-ribose ribophosphohydrolase, EC 3.6.1.-, 3.6.1.13, 3.6.1.21, 3.6.1.53
   H2O + ADP-D-ribose <-> 2 H(+) + AMP + D-ribose 5-phosphate  (intracellular)
   Genes: KPN2242_20320 or KPN2242_21860

86. 1-(5-Phosphoribosyl)-5-amino-4-carboxyimidazole:L-aspartate ligase (ADP-forming), EC 6.3.2.6
   H(+) + (2S)-2-[5-amino-1-(5-O-phosphonato-beta-D-ribosyl)imidazole-4-carboxamido]succinate + ADP + phosphate <-> ATP + L-aspartate(1-) + 5-amino-1-(5-phosphonato-D-ribosyl)imidazole-4-carboxylate  (intracellular)
   Genes: KPN2242_17115

87. 5-carboxyamino-1-(5-phospho-D-ribosyl)imidazole carboxymutase, EC 5.4.99.18
   5-amino-1-(5-phosphonato-D-ribosyl)imidazole-4-carboxylate <-> 5-carboxylatoamino-1-(5-O-phosphonato-D-ribosyl)imidazole(3-)  (intracellular)
   Genes: KPN2242_04800

88. ATP:ADP phosphatransferase, EC 2.4.2.12, 2.7.4.6, 3.6.4.10
   ATP + ADP <-> ATP + ADP  (intracellular)
   Genes: KPN2242_17305 or KPN2242_13625 or KPN2242_14825

89. ATP:AMP phosphotransferase, EC 2.7.4.3
   AMP + ATP <-> 2 ADP  (intracellular)
   Genes: KPN2242_04685

90. ATP:IDP phosphotransferase, EC 2.7.4.6
   H(+) + ATP + IDP <-> ITP(3-) + ADP  (intracellular)
   Genes: KPN2242_17305

91. guanosine 3'-diphosphate 5'-triphosphate 5'-phosphohydrolase, EC 3.6.1.11, 3.6.1.40
   2 H(+) + guanosine 3',5'-bis(diphosphate) + phosphate <-> H(+) + guanosine 3'-diphosphate 5'-triphosphate + H2O  (intracellular)
   Genes: KPN2242_17200 or KPN2242_24415

92. ATP:GTP 3'-diphosphotransferase, EC 2.7.6.5
   H(+) + AMP + guanosine 3'-diphosphate 5'-triphosphate <-> ATP + GTP  (intracellular)
   Genes: KPN2242_18645

93. P1,P4-bis(5'-adenosyl)-tetraphosphate nucleotidebisphosphohydrolase, EC 3.6.1.41
   2 H(+) + 2 ADP <-> P(1),P(4)-bis(5'-adenosyl) tetraphosphate(4-) + H2O  (intracellular)
   Genes: KPN2242_02660

94. 2',3'-Cyclic GMP 3'-nucleotidohydrolase, EC 3.1.4.16
   H2O + 2',3'-cyclic GMP <-> H(+) + 3'-GMP  (intracellular)
   Genes: KPN2242_01090

95. 2',3'-Cyclic AMP 3'-nucleotidohydrolase, EC 3.1.4.16
   H2O + 2',3'-cyclic AMP <-> H(+) + 3'-AMP  (intracellular)
   Genes: KPN2242_01090

96. ATP phosphohydrolase, EC 3.6.3.6
   H2O + ATP <-> H(+) + ADP + phosphate  (intracellular)
   Genes: KPN2242_18640

97. ATP:dIDP phosphotransferase, EC 2.7.4.6
   dIDP + ATP <-> dITP + ADP  (intracellular)
   Genes: KPN2242_17305

98. ATP:adenosine 5'-phosphotransferase, EC 2.7.1.20, 2.7.1.74
   H(+) + AMP + ADP <-> adenosine + ATP  (intracellular)
   Genes: KPN2242_02290 or KPN2242_04715 or KPN2242_16505 or KPN2242_18545

99. Adenosine 5'-monophosphate phosphohydrolase, EC 3.1.3.1, 3.1.3.2, 3.1.3.31, 3.1.3.5, 3.1.3.6, 3.6.1.11, 3.6.1.5, 3.6.1.9
   adenosine + phosphate <-> AMP + H2O  (intracellular)
   Genes: KPN2242_02290 or KPN2242_04715 or KPN2242_16505 or KPN2242_18545

100. Adenosine:phosphate alpha-D-ribosyltransferase, EC 2.4.2.1, 2.4.2.28
   adenosine + phosphate <-> adenine + alpha-D-ribose 1-phosphate(2-)  (intracellular)
   Genes: KPN2242_02340

101. Adenosine ribohydrolase, EC 3.2.2.1, 3.2.2.7, 3.2.2.8
   H2O + adenosine <-> adenine + beta-D-ribose  (intracellular)
   Genes: KPN2242_02340

Genes: KPN2242_13625, KPN2242_14825, KPN2242_17305, KPN2242_13770, KPN2242_14200, KPN2242_02335, KPN2242_06390, KPN2242_16305, KPN2242_16310, KPN2242_18010, KPN2242_18015, KPN2242_11685, KPN2242_16605, KPN2242_24885, KPN2242_14800, KPN2242_17190, KPN2242_24890, KPN2242_17185, KPN2242_08775, KPN2242_17115, KPN2242_20945, KPN2242_24525, KPN2242_21490, KPN2242_23055, KPN2242_24775, KPN2242_24780, KPN2242_01285, KPN2242_01410, KPN2242_02280, KPN2242_03435, KPN2242_03570, KPN2242_04665, KPN2242_06235, KPN2242_08550, KPN2242_14775, KPN2242_23615, KPN2242_23895, KPN2242_04685, KPN2242_00935, KPN2242_02290, KPN2242_04715, KPN2242_16505, KPN2242_18545, KPN2242_04660, KPN2242_12725, KPN2242_02340, KPN2242_15185, KPN2242_04695, KPN2242_15825, KPN2242_02970, KPN2242_17245, KPN2242_11785, KPN2242_11985, KPN2242_17240, KPN2242_03105, KPN2242_03670, KPN2242_23050, KPN2242_11830, KPN2242_11810, KPN2242_19590, KPN2242_19595, KPN2242_19600, KPN2242_20415, KPN2242_20420, KPN2242_20425, KPN2242_11815, KPN2242_05210, KPN2242_11230, KPN2242_23060, KPN2242_17200, KPN2242_24415, KPN2242_18645, KPN2242_02660, KPN2242_18580, KPN2242_18585, KPN2242_18575, KPN2242_01095, KPN2242_17480, KPN2242_18640, KPN2242_20015, KPN2242_01090, KPN2242_03325, KPN2242_20320, KPN2242_21860, KPN2242_04795, KPN2242_04800, KPN2242_11225, KPN2242_11215